One subsystem of Achromobacter xylosoxidans GCA_001810925.1 (cristalzucsd/Achromobacter_xylosoxidans), a genome-scale metabolic model of Achromobacter xylosoxidans: 39 reactions and 32 genes.
The model file names no subsystems; reactions are grouped by the subsystem or pathway that their identifiers have in BiGG, VMH, KEGG or MetaCyc, so a group may be only a fragment of its pathway.

1. Glucosyltransferase I (LPS core synthesis)
   Inner core oligosaccharide lipid A (E coli) + UDPglucose => H+ + Glucosyl-inner core oligosaccharide lipid A + UDP  (cytoplasm)
   Genes: G_OFL34686__46__1

2. Glucosyltransferase III (LPS core synthesis)
   Glucosyl-galactosyl-glucosyl-inner core oligosaccharide lipid A + UDPglucose => H+ + Glucosyl-glucosyl-galactosyl-glucosyl-inner core oligosaccharide lipid A + UDP  (cytoplasm)
   Genes: G_OFL34688__46__1

3. Heptosyltransferase IV (LPS core synthesis), EC 2.4.1.56
   ADP-L-glycero-D-manno-heptose + Glucosyl-glucosyl-galactosyl-glucosyl-inner core oligosaccharide lipid A => H+ + ADP + Core oligosaccharide lipid A  (cytoplasm)
   Genes: G_OFL33507__46__1

4. Core oligosaccharide lipid A transport via ABC system (periplasm)
   ATP [cytoplasm] + H2O [cytoplasm] + Core oligosaccharide lipid A [cytoplasm] => H+ [cytoplasm] + ADP [cytoplasm] + Phosphate [cytoplasm] + Core oligosaccharide lipid A [periplasm]
   Genes: G_OFL34693__46__1

5. Core oligosaccharide lipid A transport via ABC system (periplasm to extracellular)
   ATP [cytoplasm] + Core oligosaccharide lipid A [periplasm] + H2O [cytoplasm] => H+ [cytoplasm] + ADP [cytoplasm] + Phosphate [cytoplasm] + Core oligosaccharide lipid A [extracellular]
   Genes: (G_OFL39338__46__1 or G_OFL39338__46__1) and G_OFL33169__46__1 and G_OFL33168__46__1 and G_OFL32682__46__1 and G_OFL39714__46__1 and G_OFL33167__46__1 and G_OFL45755__46__1

6. Core oligosaccharide lipid A:hexadecanoate transferase (n-C16:0) (extracellular membrane)
   H+ + Core oligosaccharide lipid A + Hexadecanoate (n-C16:0) => Hepta-acylated core oligosaccharide lipid A (E. coli) + H2O  (extracellular)
   Genes: G_OFL45839__46__1

7. Enterobacterial common antigen transferase (flippase, cytoplasm to periplasm)
   Undecaprenyl-diphospho N-acetylglucosamine-N-acetylmannosaminuronate-N-acetamido-4,6-dideoxy-D-galactose [cytoplasm] => Undecaprenyl-diphospho N-acetylglucosamine-N-acetylmannosaminuronate-N-acetamido-4,6-dideoxy-D-galactose [periplasm]
   Genes: G_OFL34405__46__1

8. KDO(2)-lipid IV A transport via ABC system (periplasm to extracellular)
   ATP [cytoplasm] + KDO(2)-lipid IV(A) [periplasm] + H2O [cytoplasm] => H+ [cytoplasm] + ADP [cytoplasm] + Phosphate [cytoplasm] + KDO(2)-lipid IV(A) [extracellular]
   Genes: G_OFL33169__46__1

9. Arabinose modified core oligosaccharide lipid A transport via ABC system (periplasm to extracellular)
   ATP [cytoplasm] + 4-Amino-4-deoxy-L-arabinose modified core oligosaccharide lipid A [periplasm] + H2O [cytoplasm] => H+ [cytoplasm] + ADP [cytoplasm] + Phosphate [cytoplasm] + 4-Amino-4-deoxy-L-arabinose modified core oligosaccharide lipid A [extracellular]
   Genes: G_OFL33169__46__1

10. Enterobacterial common antigen (x4) core oligosaccharide lipid A transport via ABC system (periplasm to extracellular)
   ATP [cytoplasm] + (enterobacterial common antigen)x4 core oligosaccharide lipid A [periplasm] + H2O [cytoplasm] => H+ [cytoplasm] + ADP [cytoplasm] + Phosphate [cytoplasm] + (enterobacterial common antigen)x4 core oligosaccharide lipid A [extracellular]
   Genes: G_OFL35110__46__1

11. Core oligosaccharide lipid A diphosphate transport via ABC system (periplasm to extracellular)
   Core oligosaccharide lipid A diphosphate [periplasm] + ATP [cytoplasm] + H2O [cytoplasm] => H+ [cytoplasm] + ADP [cytoplasm] + Phosphate [cytoplasm] + Core oligosaccharide lipid A diphosphate [extracellular]
   Genes: G_OFL33169__46__1

12. Sedoheptulose 7-phosphate isomerase, EC 5.3.1.28
   Sedoheptulose 7-phosphate => D-Glycero-D-manno-heptose 7-phosphate  (cytoplasm)
   Genes: G_OFL33179__46__1

13. D-glycero-D-manno-heptose 7-phosphate kinase
   ATP + D-Glycero-D-manno-heptose 7-phosphate => H+ + ADP + D-Glycero-D-manno-heptose 1,7-bisphosphate  (cytoplasm)
   Genes: G_OFL32372__46__1

14. D-glycero-D-manno-heptose 1,7-bisphosphate phosphatase
   H2O + D-Glycero-D-manno-heptose 1,7-bisphosphate => Phosphate + D-Glycero-D-manno-heptose 1-phosphate  (cytoplasm)
   Genes: G_OFL45765__46__1

15. D-glycero-D-manno-hepose 1-phosphate adenyltransferase, EC 2.7.7.70
   H+ + ATP + D-Glycero-D-manno-heptose 1-phosphate => Diphosphate + ADP-D-glycero-D-manno-heptose  (cytoplasm)
   Genes: G_OFL42071__46__1 or G_OFL32372__46__1

16. ADP-D-glycero-D-manno-heptose epimerase, EC 5.1.3.20
   ADP-D-glycero-D-manno-heptose => ADP-L-glycero-D-manno-heptose  (cytoplasm)
   Genes: G_OFL32373__46__1

17. Undecaprenyl phosphate-L-Ara4FN transferase
   Uridine 5''-diphospho-{beta}-4-deoxy-4-formamido-L-arabinose + Undecaprenyl phosphate => Undecaprenyl phosphate-4-amino-4-formyl-L-arabinose + UDP  (cytoplasm)
   Genes: G_OFL39498__46__1

18. Phosphoethanolamine lipid A transport via ABC system (periplasm to extracellular)
   ATP [cytoplasm] + Phosphoethanolamine KDO(2)-lipid (A) [periplasm] + H2O [cytoplasm] => H+ [cytoplasm] + ADP [cytoplasm] + Phosphate [cytoplasm] + Phosphoethanolamine KDO(2)-lipid (A) [extracellular]
   Genes: G_OFL34547__46__1

19. O16 antigen (x4) core oligosaccharide lipid A transport via ABC system (periplasm to extracellular)
   ATP [cytoplasm] + H2O [cytoplasm] + (O16 antigen)x4 core oligosaccharide lipid A [periplasm] => H+ [cytoplasm] + (O16 antigen)x4 core oligosaccharide lipid A [extracellular] + ADP [cytoplasm] + Phosphate [cytoplasm]
   Genes: (G_OFL39338__46__1 or G_OFL39338__46__1) and G_OFL33169__46__1 and G_OFL33168__46__1 and G_OFL32682__46__1 and G_OFL39714__46__1 and G_OFL33167__46__1 and G_OFL45755__46__1

20. UDP-N-acetylglucosamine acyltransferase, EC 2.3.1.129
   UDP-N-acetyl-D-glucosamine + (R)-3-Hydroxytetradecanoyl-[acyl-carrier protein] <=> UDP-3-O-(3-hydroxytetradecanoyl)-N-acetylglucosamine + Acyl carrier protein  (cytoplasm)
   Genes: G_OFL36100__46__1

21. UDP-3-O-acetylglucosamine deacetylase, EC 3.5.1.108
   UDP-3-O-(3-hydroxytetradecanoyl)-N-acetylglucosamine + H2O => Acetate + UDP-3-O-(3-hydroxytetradecanoyl)-D-glucosamine  (cytoplasm)
   Genes: G_OFL45827__46__1

22. UDP-3-O-(3-hydroxymyristoyl)glucosamine acyltransferase, EC 2.3.1.191
   UDP-3-O-(3-hydroxytetradecanoyl)-D-glucosamine + (R)-3-Hydroxytetradecanoyl-[acyl-carrier protein] => H+ + UDP-2,3-bis(3-hydroxytetradecanoyl)glucosamine + Acyl carrier protein  (cytoplasm)
   Genes: G_OFL36102__46__1

23. UDP-sugar hydrolase, EC 3.6.1.54
   UDP-2,3-bis(3-hydroxytetradecanoyl)glucosamine + H2O => 2 H+ + UMP + 2,3-Bis(3-hydroxytetradecanoyl)-beta-D-glucosaminyl 1-phosphate  (cytoplasm)
   Genes: G_OFL36498__46__1

24. Lipid A disaccaride synthase, EC 2.4.1.182
   2,3-Bis(3-hydroxytetradecanoyl)-beta-D-glucosaminyl 1-phosphate + UDP-2,3-bis(3-hydroxytetradecanoyl)glucosamine => H+ + Lipid A Disaccharide + UDP  (cytoplasm)
   Genes: G_OFL36099__46__1

25. Tetraacyldisaccharide 4'kinase, EC 2.7.1.130
   ATP + Lipid A Disaccharide => H+ + ADP + 2,3,2'3'-Tetrakis(beta-hydroxymyristoyl)-D-glucosaminyl-1,6-beta-D-glucosamine 1,4'-bisphosphate  (cytoplasm)
   Genes: G_OFL39889__46__1

26. 3-deoxy-D-manno-octulosonic acid transferase, EC 2.4.99.12
   CMP-3-deoxy-D-manno-octulosonate + 2,3,2'3'-Tetrakis(beta-hydroxymyristoyl)-D-glucosaminyl-1,6-beta-D-glucosamine 1,4'-bisphosphate => H+ + CMP + KDO-lipid IV(A)  (cytoplasm)

27. 3-deoxy-D-manno-octulosonic acid transferase, EC 2.4.99.13
   CMP-3-deoxy-D-manno-octulosonate + KDO-lipid IV(A) => H+ + CMP + KDO(2)-lipid IV(A)  (cytoplasm)

28. Endotoxin Synthesis (lauroyl transferase), EC 2.3.1.241
   Dodecanoyl-ACP (n-C12:0ACP) + KDO(2)-lipid IV(A) => KDO(2)-lipid IV(A) with laurate + Acyl carrier protein  (cytoplasm)
   Genes: G_OFL34384__46__1 or G_OFL34384__46__1

29. Endotoxin Synthesis (myristoyl transferase), EC 2.3.1.243
   KDO(2)-lipid IV(A) with laurate + Myristoyl-ACP (n-C14:0ACP) => KDO(2)-lipid (A) + Acyl carrier protein  (cytoplasm)
   Genes: G_OFL34383__46__1

30. Lipid A transport via ABC system (periplasm)
   KDO(2)-lipid (A) [cytoplasm] + ATP [cytoplasm] + H2O [cytoplasm] => H+ [cytoplasm] + ADP [cytoplasm] + Phosphate [cytoplasm] + KDO(2)-lipid (A) [periplasm]
   Genes: G_OFL34693__46__1

31. Lipid A transport via ABC system (periplasm to extracellular)
   KDO(2)-lipid (A) [periplasm] + ATP [cytoplasm] + H2O [cytoplasm] => H+ [cytoplasm] + ADP [cytoplasm] + Phosphate [cytoplasm] + KDO(2)-lipid (A) [extracellular]
   Genes: (G_OFL39338__46__1 or G_OFL39338__46__1) and G_OFL33169__46__1 and G_OFL33168__46__1 and G_OFL32682__46__1 and G_OFL39714__46__1 and G_OFL33167__46__1 and G_OFL45755__46__1

32. Lipid A:hexadecanoate transferase (n-C16:0) (extracellular membrane)
   H+ + KDO(2)-lipid (A) + Hexadecanoate (n-C16:0) => Hepta-acylated KDO(2)-lipid (A) + H2O  (extracellular)
   Genes: G_OFL45839__46__1

33. Endotoxin Synthesis (palmitoleoyl ACP)
   Cis-hexadec-9-enoyl-[acyl-carrier protein] (n-C16:1) + KDO(2)-lipid IV(A) => KDO(2)-lipid IV(A) with palmitoleoyl + Acyl carrier protein  (cytoplasm)
   Genes: G_OFL34383__46__1

34. Endotoxin Synthesis (myristoyl transferase)
   KDO(2)-lipid IV(A) with palmitoleoyl + Myristoyl-ACP (n-C14:0ACP) => Cold adapted KDO(2)-lipid (A) + Acyl carrier protein  (cytoplasm)
   Genes: G_OFL34383__46__1

35. Lipid (cold) A transport via ABC system (periplasm)
   ATP [cytoplasm] + H2O [cytoplasm] + Cold adapted KDO(2)-lipid (A) [cytoplasm] => H+ [cytoplasm] + Cold adapted KDO(2)-lipid (A) [periplasm] + ADP [cytoplasm] + Phosphate [cytoplasm]
   Genes: G_OFL34693__46__1

36. Cold lipid A transport via ABC system (periplasm to extracellular)
   Cold adapted KDO(2)-lipid (A) [periplasm] + ATP [cytoplasm] + H2O [cytoplasm] => H+ [cytoplasm] + ADP [cytoplasm] + Cold adapted KDO(2)-lipid (A) [extracellular] + Phosphate [cytoplasm]
   Genes: G_OFL33169__46__1

37. 3-deoxy -D-manno-octulosonic -acid 8-phosphate synthase, EC 2.5.1.55
   Phosphoenolpyruvate + H2O + D-Arabinose 5-phosphate => Phosphate + 3-Deoxy-D-manno-octulosonate 8-phosphate  (cytoplasm)
   Genes: G_OFL44367__46__1

38. 3-deoxy-manno-octulosonate-8-phosphatase, EC 3.1.3.45
   H2O + 3-Deoxy-D-manno-octulosonate 8-phosphate => Phosphate + 3-Deoxy-D-manno-2-octulosonate  (cytoplasm)
   Genes: G_OFL33166__46__1

39. 3-deoxy-manno-octulosonate cytidylyltransferase, EC 2.7.7.38
   CTP + 3-Deoxy-D-manno-2-octulosonate => Diphosphate + CMP-3-deoxy-D-manno-octulosonate  (cytoplasm)
   Genes: G_OFL39892__46__1

Genes: G_OFL36498__46__1, G_OFL36099__46__1, G_OFL39892__46__1, G_OFL34384__46__1, G_OFL34383__46__1, G_OFL45765__46__1, G_OFL32373__46__1, G_OFL42071__46__1, G_OFL32372__46__1, G_OFL33166__46__1, G_OFL45827__46__1, G_OFL45839__46__1, G_OFL34686__46__1, G_OFL34693__46__1, G_OFL34688__46__1, G_OFL34405__46__1, G_OFL33169__46__1, G_OFL35110__46__1, G_OFL33179__46__1, G_OFL36102__46__1, G_OFL39498__46__1, G_OFL34547__46__1, G_OFL39338__46__1, G_OFL33168__46__1, G_OFL32682__46__1, G_OFL39714__46__1, G_OFL33167__46__1, G_OFL45755__46__1, G_OFL36100__46__1, G_OFL33507__46__1, G_OFL39889__46__1, G_OFL44367__46__1

Subsystem: Lipopolysaccharide Biosynthesis / Recycling